One subsystem of Path2Models BMID000000141893, a genome-scale metabolic model of Arthrobacter phenanthrenivorans (strain DSM 18606 / JCM 16027 / LMG 23796 / Sphe3): 1 reaction and 1 gene.
The model assigns no subsystems; reactions are grouped by the KEGG pathway of their KEGG reaction, so a group may be only a fragment of its pathway. Arrows are two-way because the pipeline did not curate directions.

1. R07981, EC 1.7.3.3
   2 H2O + 1,3,7-trimethyluric acid + dioxygen <=> CO(2) + hydrogen peroxide + 3,6,8-Trimethylallantoin  (intracellular)
   Genes: Asphe3_33450

Subsystem: Caffeine metabolism